Pyrimidine metabolism in Mycobacterium marinum E11
Subsystem of KBase model GCF_000723425.2, a genome-scale metabolic model of Mycobacterium marinum E11. It holds 29 reactions and 31 genes.
The model file names no subsystems; reactions are grouped by the subsystem or pathway that their identifiers have in BiGG, VMH, KEGG or MetaCyc, so a group may be only a fragment of its pathway.

- ATP + CMP + H+ <-> ADP + CDP in the cytosol. ATP:CMP phosphotransferase (EC 2.7.4.14, 2.7.4.25), encoded by cmk [MMARE11_RS12125].
- CDP + trdrd -> H2O + dCDP + trdox in the cytosol. 2'-Deoxycytidine diphosphate:oxidized-thioredoxin 2'-oxidoreductase (EC 1.17.4.1), encoded by nrdI [MMARE11_RS07660] and nrdF [MMARE11_RS07690] and nrdE [MMARE11_RS07665].
- ATP + dCDP <-> ADP + dCTP in the cytosol. ATP:dCDP phosphotransferase (EC 2.7.4.6), encoded by ndk [MMARE11_RS18175].
- ATP + H+ + dCMP <-> ADP + dCDP in the cytosol. ATP:dCMP phosphotransferase (EC 2.7.4.14, 2.7.4.25), encoded by cmk [MMARE11_RS12125].
- NADPH + H+ + trdox <-> NADP + trdrd in the cytosol. NADPH:oxidized-thioredoxin oxidoreductase (EC 1.6.4.5, 1.8.1.9), encoded by trxA [MMARE11_RS26300] and MMARE11_RS22445 and MMARE11_RS08980 and MMARE11_RS02870 and trxB [MMARE11_RS26295].
- UDP + trdrd -> H2O + dUDP + trdox in the cytosol. 2'-Deoxyuridine 5'-diphosphate:oxidized-thioredoxin 2'-oxidoreductase (EC 1.17.4.1), encoded by nrdI [MMARE11_RS07660] and nrdF [MMARE11_RS07690] and nrdE [MMARE11_RS07665].
- ATP + dUDP <-> ADP + dUTP in the cytosol. ATP:dUDP phosphotransferase (EC 2.7.4.6), encoded by ndk [MMARE11_RS18175].
- H2O + dUTP -> PPi + 2 H+ + dUMP in the cytosol. dUTP nucleotidohydrolase (EC 3.6.1.19, 3.6.1.23), encoded by dut [MMARE11_RS09530].
- 5-10-Methylenetetrahydrofolate + dUMP -> dTMP + Dihydrofolate in the cytosol. 5,10-Methylenetetrahydrofolate:dUMP C-methyltransferase (EC 2.1.1.45), encoded by MMARE11_RS09225.
- ATP + H+ + dTMP <-> ADP + dTDP in the cytosol. ATP:dTMP phosphotransferase (EC 2.7.4.12, 2.7.4.13, 2.7.4.9), encoded by MMARE11_RS06235.
- ATP + dTDP <-> ADP + TTP in the cytosol. ATP:dTDP phosphotransferase (EC 2.7.4.6), encoded by ndk [MMARE11_RS18175].
- ATP + CDP <-> ADP + CTP in the cytosol. ATP:CDP phosphotransferase (EC 2.7.4.6), encoded by ndk [MMARE11_RS18175].
- ATP + NH3 + UTP <-> ADP + Phosphate + CTP + 2 H+ in the cytosol. UTP:ammonia ligase(ADP-forming) (EC 6.3.4.2), encoded by MMARE11_RS12015.
- PRPP + Orotate -> PPi + H+ + Orotidylic acid in the cytosol. Orotidine-5'-phosphate:diphosphate phospho-alpha-D-ribosyl-transferase (EC 2.4.2.10), encoded by pyrE [MMARE11_RS03005].
- H+ + Orotidylic acid -> CO2 + UMP in the cytosol. orotidine-5'-phosphate carboxy-lyase (UMP-forming) (EC 4.1.1.23), encoded by pyrF [MMARE11_RS10470].
- ATP + H+ + UMP -> ADP + UDP in the cytosol. ATP:UMP phosphotransferase (EC 2.7.4.14, 2.7.4.22, 2.7.4.4), no gene assigned.
- H2O + S-Dihydroorotate <-> H+ + N-Carbamoyl-L-aspartate in the cytosol. (S)-Dihydroorotate amidohydrolase (EC 3.5.2.3), encoded by MMARE11_RS10450.
- ITP + Cytidine <-> CMP + H+ + IDP in the cytosol. ITP:cytidine 5'-phosphotransferase (EC 2.7.1.48), encoded by cmk [MMARE11_RS12125].
- Phosphate + Thymidine <-> Thymine + deoxyribose-1-phosphate in the cytosol. thymidine:phosphate deoxy-alpha-D-ribosyltransferase (EC 2.4.2.2, 2.4.2.4), encoded by MMARE11_RS05780.
- Phosphate + Deoxyuridine <-> Uracil + deoxyribose-1-phosphate in the cytosol. deoxyuridine:orthophosphate 2-deoxy-D-ribosyltransferase (EC 2.4.2.1, 2.4.2.23, 2.4.2.3), encoded by MMARE11_RS05850.
- Uracil + ribose-5-phosphate -> H2O + Pseudouridine 5'-phosphate in the cytosol. uracil hydro-lyase (adding D-ribose 5-phosphate;pseudouridine-5'-phosphate-forming) (EC 3.2.-.-, 4.2.1.70), encoded by (truB [MMARE11_RS09055] and truA [MMARE11_RS05200]) or (MMARE11_RS11280 and MMARE11_RS12120 and MMARE11_RS05915).
- Uracil + PRPP -> PPi + H+ + UMP in the cytosol. UMP:diphosphate phospho-alpha-D-ribosyltransferase (EC 2.4.2.9), encoded by pyrR [MMARE11_RS10440] and upp [MMARE11_RS05840].
- H2O + UppppU -> UTP + H+ + UMP in the cytosol. P1,P4-bis(5'-uridyl)-tetraphosphate uridylohydrolase (EC 3.6.1.17), encoded by MMARE11_RS19790.
- H2O + ATP + L-Glutamine + UTP -> ADP + Phosphate + L-Glutamate + CTP + 2 H+ in the cytosol. UTP:L-glutamine amido-ligase (ADP-forming) (EC 6.3.4.2), encoded by MMARE11_RS12015.
- ATP + UDP <-> ADP + UTP in the cytosol. ATP:UDP phosphotransferase (EC 2.7.4.6), encoded by ndk [MMARE11_RS18175].
- H2O + 2 ATP + L-Glutamine + H2CO3 -> 2 ADP + Phosphate + L-Glutamate + 2 H+ + Carbamoylphosphate in the cytosol. hydrogen-carbonate:L-glutamine amido-ligase (ADP-forming, carbamate-phosphorylating) (EC 6.3.5.5), encoded by carA [MMARE11_RS10460] and carB [MMARE11_RS10465].
- L-Aspartate + Carbamoylphosphate -> Phosphate + H+ + N-Carbamoyl-L-aspartate in the cytosol. Carbamoyl-phosphate:L-aspartate carbamoyltransferase (EC 2.1.3.2), encoded by MMARE11_RS10445.
- H2O + H+ + Deoxycytidine -> NH3 + Deoxyuridine in the cytosol. Deoxycytidine aminohydrolase (EC 3.5.4.14, 3.5.4.5), encoded by MMARE11_RS05775.
- H2O + H+ + Cytidine -> NH3 + Uridine in the cytosol. Cytidine aminohydrolase (EC 3.5.4.5), encoded by MMARE11_RS05775.